One subsystem of S82_minglc_871_04-11-2021 (andreas-wagner-uzh/community-assembly-2022), a genome-scale metabolic model of an organism or community that the file does not name: 3 reactions.
The model file names no subsystems; reactions are grouped by the subsystem or pathway that their identifiers have in BiGG, VMH, KEGG or MetaCyc, so a group may be only a fragment of its pathway.

reaction | equation | compartment | EC | gene rule | PMID
Propinol adenylate:CoA ligase (AMP-forming) | CoA + Propionyladenylate <=> AMP + Propionyl-CoA | cytosol | - | - | -
Propane-1,2-diol hydro-lyase | 1,2-Propanediol => H2O + Propanal | cytosol | - | - | -
Malonyl-CoA:pyruvate carboxyltransferase | Pyruvate + Malonyl-CoA <=> Acetyl-CoA + Oxaloacetate | cytosol | - | - | -

Subsystem: Propanoate metabolism